One subsystem of 1009464.3 (emmamglass/bacterialvaginosis_interactions), a genome-scale metabolic model of Gardnerella vaginalis HMP9231: 3 reactions and 5 genes.
The model file names no subsystems; reactions are grouped by the subsystem or pathway that their identifiers have in BiGG, VMH, KEGG or MetaCyc, so a group may be only a fragment of its pathway.
The model names genes by KEGG entries, such as ndk:I601_2734. These are probably homologs, not this organism's own genes.

- ATP + L-Alanine + UDP-MurNAc -> ADP + Phosphate + H+ + UDP-N-acetylmuramoyl-L-alanine in the cytosol. UDP-N-acetylmuramate:L-alanine ligase (ADP-forming) (EC 6.3.2.8), encoded by ndk:I601_2734 or gvg:HMPREF0421_20475.
- UDP-N-acetylmuramoyl-L-alanine + D-Glutamate + ATP -> UDP-N-acetylmuramoyl-L-alanyl-D-glutamate + ADP + Phosphate + H+ in the cytosol. UDP-N-acetylmuramoyl-L-alanine:D-glutamate ligase(ADP-forming) (EC 6.3.2.9), encoded by gvh:HMPREF9231_1085 or teh:GKE56_06805.
- L-Glutamate <-> D-Glutamate in the cytosol. Glutamate Racemase (EC 5.1.1.3), encoded by gvg:HMPREF0421_20490.

Genes: gvh:HMPREF9231_1085, teh:GKE56_06805, ndk:I601_2734, gvg:HMPREF0421_20475, gvg:HMPREF0421_20490

Subsystem: D-Glutamine and D-glutamate metabolism